Generic genome-scale metabolic model of Homo sapiens (jyryu3161/troppo): Starch and sucrose metabolism
Organism: Homo sapiens
8 reactions and 12 genes.

reaction | equation | compartment | EC | gene rule | PMID
HMR_4122 | H2O + 2 NAD+ + UDP-glucose → 3 H+ + 2 NADH + UDP-glucuronate | cytosol | 1.1.1.22 | UGDH | 9737970, 9850599
HMR_9727 | UDP-glucose → H+ + UDP + glycogen | cytosol | 2.4.1.11 | GYS1 or GYS2 or PPP1R3C or PPP1R3B | -
HMR_5395 | glycogenin + 8 UDP-glucose → glycogenin G8 + 8 H+ + 8 UDP | cytosol | 2.4.1.186 | GYG2 or GYG1 | 12133002, 4475632, 5810070
HMR_5396 | glycogenin G8 + 3 UDP-glucose → glycogenin G11 + 3 H+ + 3 UDP | cytosol | 2.4.1.11 | GYG2 or GYS1 or GYS2 or GYG1 | 12133002, 4475632, 5810070
HMR_5397 | glycogenin G11 → glycogenin G4G7 | cytosol | 2.4.1.18 | GBE1 | 12133002, 4475632, 5810070
HMR_5398 | glycogenin G4G7 + 3 Pi → 3 glucose-1-phosphate + glycogenin G4G4 | cytosol | 2.4.1.1 | PYGM or PYGL or PYGB | 12133002, 4475632, 5810070
Glycogen Debranching Enzyme | glycogenin G4G4 + H2O → glucose + glycogenin G7 | cytosol | 3.2.1.33 | AGL | 1374391
HMR_5401 | glycogenin G7 + 7 Pi → 7 glucose-1-phosphate + glycogenin | cytosol | 2.4.1.1 | PYGM or PYGL or PYGB | 12133002, 4475632, 5810070